Benzoxazinoid biosynthesis in Rhodobacter sphaeroides (strain ATCC 17023 / 2.4.1 / NCIB 8253 / DSM 158)
Subsystem of Path2Models BMID000000140612, a genome-scale metabolic model of Rhodobacter sphaeroides (strain ATCC 17023 / 2.4.1 / NCIB 8253 / DSM 158). It holds 1 reaction and 4 genes.
The model assigns no subsystems; reactions are grouped by the KEGG pathway of their KEGG reaction, so a group may be only a fragment of its pathway. Arrows are two-way because the pipeline did not curate directions.

- indole + D-glyceraldehyde 3-phosphate <-> (1S,2R)-1-C-(indol-3-yl)glycerol 3-phosphate(2-) in the intracellular. (1S,2R)-1-C-(indol-3-yl)glycerol 3-phosphate D-glyceraldehyde-3-phosphate-lyase (EC 4.1.2.8, 4.2.1.20), encoded by RSP_0831 or MetaCyc_GJAS_3714_MONOMER or MetaCyc_GJAS_97_MONOMER or MetaCyc_GJAS_2502_MONOMER.

Genes: RSP_0831, MetaCyc_GJAS_3714_MONOMER, MetaCyc_GJAS_97_MONOMER, MetaCyc_GJAS_2502_MONOMER